# Cardiolipin Biosynthesis CL(15:0/18:1(9Z)/20:4(8Z,11Z,14Z,17Z)/22:0) (SMP0098054, PW099077)

Organism: Drosophila melanogaster
Category: Metabolite Pathway / Metabolic

## Description
Cardiolipin (CL) is an important component of the inner mitochondrial membrane where it constitutes about 20% of the total lipid composition. It is essential for the optimal function of numerous enzymes that are involved in mitochondrial energy metabolism (Wikipedia). Cardiolipin biosynthesis occurs mainly in the mitochondria, but there also exists an alternative synthesis route for CDP-diacylglycerol that takes place in the endoplasmic reticulum. This second route may supplement this pathway. All membrane-localized enzymes are coloured dark green in the image. First, dihydroxyacetone phosphate (or glycerone phosphate) from glycolysis is used by the cytosolic enzyme glycerol-3-phosphate dehydrogenase [NAD(+)] to synthesize sn-glycerol 3-phosphate. Second, the mitochondrial outer membrane enzyme glycerol-3-phosphate acyltransferase esterifies an acyl-group to the sn-1 position of sn-glycerol 3-phosphate to form 1-acyl-sn-glycerol 3-phosphate (lysophosphatidic acid or LPA). Third, the enzyme 1-acyl-sn-glycerol-3-phosphate acyltransferase converts LPA into phosphatidic acid (PA or 1,2-diacyl-sn-glycerol 3-phosphate) by esterifying an acyl-group to the sn-2 position of the glycerol backbone. PA is then transferred to the inner mitochondrial membrane to continue cardiolipin synthesis. Fourth, magnesium-dependent phosphatidate cytidylyltransferase catalyzes the conversion of PA into CDP-diacylglycerol. Fifth, CDP-diacylglycerol--glycerol-3-phosphate 3-phosphatidyltransferase synthesizes phosphatidylglycerophosphate (PGP). Sixth, phosphatidylglycerophosphatase and protein-tyrosine phosphatase dephosphorylates PGP to form phosphatidylglycerol (PG). Last, cardiolipin synthase catalyzes the synthesis of cardiolipin by transferring a phosphatidyl group from a second CDP-diacylglycerol to PG. It requires a divalent metal cation cofactor.

## Proteins
Phosphatidate cytidylyltransferase (CdsA-RA, B6IDT4); BcDNA.GH07066 (mino, Q9Y137); 1-acyl-sn-glycerol-3-phosphate acyltransferase (Agpat1, Q9VYJ4); Glycerol-3-phosphate dehydrogenase [NAD(+)], cytoplasmic (Gpdh, Q9VML0); CDP-diacylglycerol--glycerol-3-phosphate 3-phosphatidyltransferase (PL D, Q9VE36); Phosphatidylglycerophosphatase and protein-tyrosine phosphatase 1 (PTPMT1, Q9VCI6); Probable cardiolipin synthase (CMP-forming) (CLS, Q9VBN4)

## Metabolites
CDP-DG(15:0/18:1(9Z)); CDP-DG(20:4(8Z,11Z,14Z,17Z)/22:0); CL(15:0/18:1(9Z)/20:4(8Z,11Z,14Z,17Z)/22:0); Coenzyme A; Cytidine monophosphate; Cytidine triphosphate; Dihydroxyacetone phosphate; Glycerol 3-phosphate; Hydrogen Ion; LPA(15:0/0:0); NAD; NADH; Oleoyl-CoA; PA(15:0/18:1(9Z)); PG(15:0/18:1(9Z)); PGP(15:0/18:1(9Z)); Pentadecanoyl-CoA; Phosphate; Pyrophosphate; Water

## Reactions and transport
1. NADH + Dihydroxyacetone phosphate + Hydrogen Ion => NAD + Glycerol 3-phosphate; catalyst: Glycerol-3-phosphate dehydrogenase [NAD(+)], cytoplasmic (Gpdh)
2. Pentadecanoyl-CoA + Glycerol 3-phosphate => Coenzyme A + LPA(15:0/0:0); catalyst: BcDNA.GH07066 (mino)
3. Oleoyl-CoA + LPA(15:0/0:0) => Coenzyme A + PA(15:0/18:1(9Z)); catalyst: 1-acyl-sn-glycerol-3-phosphate acyltransferase (Agpat1)
4. Transport: PA(15:0/18:1(9Z)) [Mitochondrial Outer Membrane] => PA(15:0/18:1(9Z)) [Mitochondrial Inner Membrane]
5. PA(15:0/18:1(9Z)) + Cytidine triphosphate => CDP-DG(15:0/18:1(9Z)) + Pyrophosphate; catalyst: Phosphatidate cytidylyltransferase (CdsA-RA); EC 2.7.7.41
6. CDP-DG(15:0/18:1(9Z)) + Glycerol 3-phosphate => Cytidine monophosphate + PGP(15:0/18:1(9Z)); catalyst: CDP-diacylglycerol--glycerol-3-phosphate 3-phosphatidyltransferase (PL D); EC 2.7.8.5
7. Water + PGP(15:0/18:1(9Z)) => PG(15:0/18:1(9Z)) + Phosphate; catalyst: Phosphatidylglycerophosphatase and protein-tyrosine phosphatase 1 (PTPMT1)
8. CDP-DG(20:4(8Z,11Z,14Z,17Z)/22:0) + PG(15:0/18:1(9Z)) => Cytidine monophosphate + CL(15:0/18:1(9Z)/20:4(8Z,11Z,14Z,17Z)/22:0); catalyst: Probable cardiolipin synthase (CMP-forming) (CLS)

## Linked pathways
Glycolysis via Dihydroxyacetone phosphate

## References
PMID 21676256, PMID 22409430, PMID 21985965, PMID 10731132, PMID 12537568, PMID 12537572